Biosynthesis of secondary metabolites - Chlamydia trachomatis F/SW5
KEGG pathway cfw01110
Organism: Chlamydia trachomatis F/SW5 (Prokaryotes > Bacteria > Chlamydiota > Chlamydia)
The steps and any description are KEGG's general ones. This genome's genes are matched to them by orthology.
Class: Pathway map

Heme biosynthesis, plants and bacteria, glutamate => heme (module M00121, complete in this genome):
Step 1: L-Glutamate <=> L-Glutamyl-tRNA(Glu). tRNA(Glu) + L-Glutamate + ATP <=> L-Glutamyl-tRNA(Glu) + Diphosphate + AMP (R05578, EC 6.1.1.17). Catalysed by glutamyl-tRNA synthetase: gltX (FSW5_4541).
Step 2: L-Glutamyl-tRNA(Glu) <=> (S)-4-Amino-5-oxopentanoate. L-Glutamyl-tRNA(Glu) + NADPH + H+ <=> (S)-4-Amino-5-oxopentanoate + tRNA(Glu) + NADP+ (R04109, EC 1.2.1.70). Catalysed by glutamyl-tRNA reductase: hemA (FSW5_6741).
Step 3: (S)-4-Amino-5-oxopentanoate <=> 5-Aminolevulinate. 5-Aminolevulinate <=> (S)-4-Amino-5-oxopentanoate (R02272, EC 5.4.3.8). Catalysed by glutamate-1-semialdehyde 2,1-aminomutase: hemL (FSW5_2111).
Step 4: 5-Aminolevulinate <=> Porphobilinogen. 2 5-Aminolevulinate <=> Porphobilinogen + 2 H2O (R00036, EC 4.2.1.24). Catalysed by porphobilinogen synthase: hemB (FSW5_6441).
Step 5: Porphobilinogen <=> Hydroxymethylbilane. 4 Porphobilinogen + H2O <=> Hydroxymethylbilane + 4 Ammonia (R00084, EC 2.5.1.61). Catalysed by hydroxymethylbilane synthase: hemC (FSW5_3011).
Step 6: Hydroxymethylbilane <=> Uroporphyrinogen III. Hydroxymethylbilane <=> Uroporphyrinogen III + H2O (R03165, EC 4.2.1.75). Catalysed by uroporphyrinogen-III synthase: FSW5_4411.
Step 7: Uroporphyrinogen III <=> Coproporphyrinogen III. Uroporphyrinogen III <=> Coproporphyrinogen III + 4 CO2 (R03197, EC 4.1.1.37). Catalysed by uroporphyrinogen decarboxylase: hemE (FSW5_7591).
Step 8: Coproporphyrinogen III <=> Protoporphyrinogen IX. Coproporphyrinogen III + 2 S-Adenosyl-L-methionine <=> Protoporphyrinogen IX + 2 CO2 + 2 L-Methionine + 2 5'-Deoxyadenosine (R06895, EC 1.3.98.3). Catalysed by oxygen-independent coproporphyrinogen III oxidase: hemN_1 (FSW5_7581).
Step 9: Protoporphyrinogen IX <=> Protoporphyrin. Protoporphyrinogen IX + 3 Oxygen <=> Protoporphyrin + 3 Hydrogen peroxide (R03222, EC 1.3.3.4). Catalysed by protoporphyrinogen/coproporphyrinogen III oxidase: hemG (FSW5_7571).
Step 10: Protoporphyrin <=> Heme. Protoporphyrin + Fe2+ <=> Heme + 2 H+ (R00310, EC 4.98.1.1). Catalysed by protoporphyrin/coproporphyrin ferrochelatase: hemZ (FSW5_4941).

Shikimate pathway, phosphoenolpyruvate + erythrose-4P => chorismate (module M00022, complete in this genome):
Step 1: Phosphoenolpyruvate + D-Erythrose 4-phosphate <=> 2-Dehydro-3-deoxy-D-arabino-heptonate 7-phosphate. Phosphoenolpyruvate + D-Erythrose 4-phosphate + H2O <=> 2-Dehydro-3-deoxy-D-arabino-heptonate 7-phosphate + Orthophosphate (R01826, EC 2.5.1.54). Catalysed by 3-deoxy-7-phosphoheptulonate synthase: aroG (FSW5_3871).
Step 2: 2-Dehydro-3-deoxy-D-arabino-heptonate 7-phosphate <=> 3-Dehydroquinate. 2-Dehydro-3-deoxy-D-arabino-heptonate 7-phosphate <=> 3-Dehydroquinate + Orthophosphate (R03083, EC 4.2.3.4). Catalysed by 3-dehydroquinate synthase: aroB (FSW5_3741).
Step 3: 3-Dehydroquinate <=> 3-Dehydroshikimate. 3-Dehydroquinate <=> 3-Dehydroshikimate + H2O (R03084, EC 4.2.1.10). Catalysed by 3-dehydroquinate dehydratase / shikimate dehydrogenase: aroE (FSW5_3751).
Step 4: 3-Dehydroshikimate <=> Shikimate. Shikimate + NADP+ <=> 3-Dehydroshikimate + NADPH + H+ (R02413, EC 1.1.1.25). Catalysed by 3-dehydroquinate dehydratase / shikimate dehydrogenase: aroE.
Step 5: Shikimate <=> Shikimate 3-phosphate. ATP + Shikimate <=> ADP + Shikimate 3-phosphate (R02412, EC 2.7.1.71). Catalysed by shikimate kinase: aroL (FSW5_3721).
Step 6: Shikimate 3-phosphate <=> 5-O-(1-Carboxyvinyl)-3-phosphoshikimate. Phosphoenolpyruvate + Shikimate 3-phosphate <=> Orthophosphate + 5-O-(1-Carboxyvinyl)-3-phosphoshikimate (R03460, EC 2.5.1.19). Catalysed by 3-phosphoshikimate 1-carboxyvinyltransferase: aroA (FSW5_3711).
Step 7: 5-O-(1-Carboxyvinyl)-3-phosphoshikimate <=> Chorismate. 5-O-(1-Carboxyvinyl)-3-phosphoshikimate <=> Chorismate + Orthophosphate (R01714, EC 4.2.3.5). Catalysed by chorismate synthase: aroC (FSW5_3731).

Riboflavin biosynthesis, plants and bacteria, GTP => riboflavin/FMN/FAD (module M00125, partly present):
Step 1: GTP <=> 2,5-Diamino-6-(5-phospho-D-ribosylamino)pyrimidin-4(3H)-one. GTP + 4 H2O <=> Formate + 2,5-Diamino-6-(5-phospho-D-ribosylamino)pyrimidin-4(3H)-one + 2 Orthophosphate (R00425, EC 3.5.4.25). Catalysed by 3,4-dihydroxy 2-butanone 4-phosphate synthase / GTP cyclohydrolase II: ribA (FSW5_7431).
Step 2: 2,5-Diamino-6-(5-phospho-D-ribosylamino)pyrimidin-4(3H)-one <=> 5-Amino-6-(5'-phosphoribosylamino)uracil. 2,5-Diamino-6-(5-phospho-D-ribosylamino)pyrimidin-4(3H)-one + H2O <=> 5-Amino-6-(5'-phosphoribosylamino)uracil + Ammonia (R03459, EC 3.5.4.26). Catalysed by diaminohydroxyphosphoribosylaminopyrimidine deaminase / 5-amino-6-(5-phosphoribosylamino)uracil reductase: ribD (FSW5_7421).
Step 3: 5-Amino-6-(5'-phosphoribosylamino)uracil <=> 5-Amino-6-(5'-phospho-D-ribitylamino)uracil. 5-Amino-6-(5'-phospho-D-ribitylamino)uracil + NADP+ <=> 5-Amino-6-(5'-phosphoribosylamino)uracil + NADPH + H+ (R03458, EC 1.1.1.193). Catalysed by diaminohydroxyphosphoribosylaminopyrimidine deaminase / 5-amino-6-(5-phosphoribosylamino)uracil reductase: ribD.
Step 4: 5-Amino-6-(5'-phospho-D-ribitylamino)uracil <=> 5-Amino-6-(1-D-ribitylamino)uracil. Reaction R07280. No gene is listed for this step.
Step 5: New starting compound: D-Ribulose 5-phosphate <=> L-3,4-Dihydroxybutan-2-one 4-phosphate. D-Ribulose 5-phosphate <=> L-3,4-Dihydroxybutan-2-one 4-phosphate + Formate (R07281, EC 4.1.99.12). Catalysed by 3,4-dihydroxy 2-butanone 4-phosphate synthase / GTP cyclohydrolase II: ribA.
Step 6: 5-Amino-6-(1-D-ribitylamino)uracil + L-3,4-Dihydroxybutan-2-one 4-phosphate <=> 6,7-Dimethyl-8-(D-ribityl)lumazine. 5-Amino-6-(1-D-ribitylamino)uracil + L-3,4-Dihydroxybutan-2-one 4-phosphate <=> 6,7-Dimethyl-8-(D-ribityl)lumazine + 2 H2O + Orthophosphate (R04457, EC 2.5.1.78). Catalysed by 6,7-dimethyl-8-ribityllumazine synthase: ribH (FSW5_7441).
Step 7: 6,7-Dimethyl-8-(D-ribityl)lumazine <=> Riboflavin. 2 6,7-Dimethyl-8-(D-ribityl)lumazine <=> Riboflavin + 5-Amino-6-(1-D-ribitylamino)uracil (R00066, EC 2.5.1.9). Catalysed by riboflavin synthase: ribC (FSW5_4111).
Step 8: Riboflavin <=> FMN. ATP + Riboflavin <=> ADP + FMN (R00549, EC 2.7.1.26). Catalysed by riboflavin kinase / FMN adenylyltransferase: ribF (FSW5_0941).
Step 9: FMN <=> FAD. ATP + FMN <=> Diphosphate + FAD (R00161, EC 2.7.7.2). Catalysed by riboflavin kinase / FMN adenylyltransferase: ribF.

C5 isoprenoid biosynthesis, non-mevalonate pathway (module M00096, partly present):
Step 1: D-Glyceraldehyde 3-phosphate + Pyruvate <=> 1-Deoxy-D-xylulose 5-phosphate. Pyruvate + D-Glyceraldehyde 3-phosphate <=> 1-Deoxy-D-xylulose 5-phosphate + CO2 (R05636, EC 2.2.1.7). Catalysed by 1-deoxy-D-xylulose-5-phosphate synthase: dxs (FSW5_3351).
Step 2: 1-Deoxy-D-xylulose 5-phosphate <=> 2-C-Methyl-D-erythritol 4-phosphate. 2-C-Methyl-D-erythritol 4-phosphate + NADP+ <=> 1-Deoxy-D-xylulose 5-phosphate + NADPH + H+ (R05688, EC 1.1.1.267). Catalysed by 1-deoxy-D-xylulose-5-phosphate reductoisomerase: dxr (FSW5_0721).
Step 3: 2-C-Methyl-D-erythritol 4-phosphate <=> 4-(Cytidine 5'-diphospho)-2-C-methyl-D-erythritol. 2-C-Methyl-D-erythritol 4-phosphate + CTP <=> 4-(Cytidine 5'-diphospho)-2-C-methyl-D-erythritol + Diphosphate (R05633, EC 2.7.7.60). Catalysed by 2-C-methyl-D-erythritol 4-phosphate cytidylyltransferase: ispD (FSW5_4711).
Step 4: 4-(Cytidine 5'-diphospho)-2-C-methyl-D-erythritol <=> 2-Phospho-4-(cytidine 5'-diphospho)-2-C-methyl-D-erythritol. 4-(Cytidine 5'-diphospho)-2-C-methyl-D-erythritol + ATP <=> 2-Phospho-4-(cytidine 5'-diphospho)-2-C-methyl-D-erythritol + ADP (R05634, EC 2.7.1.148). Catalysed by 4-diphosphocytidyl-2-C-methyl-D-erythritol kinase: ispE (FSW5_8171).
Step 5: 2-Phospho-4-(cytidine 5'-diphospho)-2-C-methyl-D-erythritol <=> 2-C-Methyl-D-erythritol 2,4-cyclodiphosphate. 2-Phospho-4-(cytidine 5'-diphospho)-2-C-methyl-D-erythritol <=> 2-C-Methyl-D-erythritol 2,4-cyclodiphosphate + CMP (R05637, EC 4.6.1.12). Catalysed by 2-C-methyl-D-erythritol 2,4-cyclodiphosphate synthase: ispF (FSW5_4421).
Step 6: 2-C-Methyl-D-erythritol 2,4-cyclodiphosphate <=> 1-Hydroxy-2-methyl-2-butenyl 4-diphosphate. 2-C-Methyl-D-erythritol 2,4-cyclodiphosphate + 2 Reduced ferredoxin <=> 1-Hydroxy-2-methyl-2-butenyl 4-diphosphate + H2O + 2 Oxidized ferredoxin (R08689, EC 1.17.7.1). Catalysed by (E)-4-hydroxy-3-methylbut-2-enyl-diphosphate synthase: gcpE (FSW5_0581). Alternatively: 1-Hydroxy-2-methyl-2-butenyl 4-diphosphate + H2O + Oxidized flavodoxin <=> 2-C-Methyl-D-erythritol 2,4-cyclodiphosphate + Reduced flavodoxin (R10859, EC 1.17.7.3). Catalysed by (E)-4-hydroxy-3-methylbut-2-enyl-diphosphate synthase: gcpE.
Step 7: 1-Hydroxy-2-methyl-2-butenyl 4-diphosphate <=> Isopentenyl diphosphate. 1-Hydroxy-2-methyl-2-butenyl 4-diphosphate + 2 Reduced ferredoxin + 2 H+ <=> Isopentenyl diphosphate + 2 Oxidized ferredoxin + H2O (R05884, EC 1.17.7.4). Catalysed by 4-hydroxy-3-methylbut-2-en-1-yl diphosphate reductase: ispH (FSW5_8751).
Step 8: Isopentenyl diphosphate <=> Dimethylallyl diphosphate. Reaction R01123. No gene is listed for this step.

Lysine biosynthesis, DAP aminotransferase pathway, aspartate => lysine (module M00527, partly present):
Step 1: L-Aspartate <=> 4-Phospho-L-aspartate. ATP + L-Aspartate <=> ADP + 4-Phospho-L-aspartate (R00480, EC 2.7.2.4). Catalysed by aspartate kinase: lysC (FSW5_3671).
Step 2: 4-Phospho-L-aspartate <=> L-Aspartate 4-semialdehyde. L-Aspartate 4-semialdehyde + Orthophosphate + NADP+ <=> 4-Phospho-L-aspartate + NADPH + H+ (R02291, EC 1.2.1.11). Catalysed by aspartate-semialdehyde dehydrogenase: asd (FSW5_3681).
Step 3: L-Aspartate 4-semialdehyde <=> (2S,4S)-4-Hydroxy-2,3,4,5-tetrahydrodipicolinate. L-Aspartate 4-semialdehyde + Pyruvate <=> (2S,4S)-4-Hydroxy-2,3,4,5-tetrahydrodipicolinate + H2O (R10147, EC 4.3.3.7). Catalysed by 4-hydroxy-tetrahydrodipicolinate synthase: dapA (FSW5_3661).
Step 4: (2S,4S)-4-Hydroxy-2,3,4,5-tetrahydrodipicolinate <=> 2,3,4,5-Tetrahydrodipicolinate. 2,3,4,5-Tetrahydrodipicolinate + NAD+ + H2O <=> (2S,4S)-4-Hydroxy-2,3,4,5-tetrahydrodipicolinate + NADH + H+ (R04198, EC 1.17.1.8). Catalysed by 4-hydroxy-tetrahydrodipicolinate reductase: dapB (FSW5_3691). Alternatively: 2,3,4,5-Tetrahydrodipicolinate + NADP+ + H2O <=> (2S,4S)-4-Hydroxy-2,3,4,5-tetrahydrodipicolinate + NADPH + H+ (R04199, EC 1.17.1.8). Catalysed by 4-hydroxy-tetrahydrodipicolinate reductase: dapB.
Step 5: 2,3,4,5-Tetrahydrodipicolinate <=> LL-2,6-Diaminoheptanedioate. LL-2,6-Diaminoheptanedioate + 2-Oxoglutarate <=> 2,3,4,5-Tetrahydrodipicolinate + L-Glutamate + H2O (R07613, EC 2.6.1.83). Catalysed by LL-diaminopimelate aminotransferase: dapL (FSW5_3961).
Step 6: LL-2,6-Diaminoheptanedioate <=> meso-2,6-Diaminoheptanedioate (R02735, EC 5.1.1.7). Catalysed by diaminopimelate epimerase: dapF (FSW5_4381).
Step 7: meso-2,6-Diaminoheptanedioate <=> L-Lysine. Reaction R00451. No gene is listed for this step.

Trehalose biosynthesis, D-glucose-1P => trehalose (module M00565, partly present):
Step 1: D-Glucose 1-phosphate <=> ADP-glucose. ATP + D-Glucose 1-phosphate <=> Diphosphate + ADP-glucose (R00948, EC 2.7.7.27). Catalysed by glucose-1-phosphate adenylyltransferase: glgC (FSW5_4981).
Step 2: ADP-glucose <=> Amylose. ADP-glucose + Amylose <=> ADP + Amylose (R02421, EC 2.4.1.21). Catalysed by starch synthase: glgA (FSW5_8111).
Step 3: Amylose <=> Starch (R02110, EC 2.4.1.18). Catalysed by 1,4-alpha-glucan branching enzyme: glgB (FSW5_8821).
Step 4: Starch <=> Maltodextrin. Starch + n H2O <=> (n+1) Maltodextrin (R11261, EC 3.2.1.68). Catalysed by isoamylase: FSW5_0431.
Step 5: Maltodextrin <=> 1-alpha-D-[(1->4)-alpha-D-Glucosyl](n-1)-alpha-D-glucopyranoside. Reaction R01824. No gene is listed for this step.
Step 6: 1-alpha-D-[(1->4)-alpha-D-Glucosyl](n-1)-alpha-D-glucopyranoside <=> alpha,alpha-Trehalose. Reaction R11256. No gene is listed for this step.

C10-C20 isoprenoid biosynthesis, bacteria (module M00364, partly present):
Step 1: Dimethylallyl diphosphate + Isopentenyl diphosphate <=> Geranyl diphosphate. Dimethylallyl diphosphate + Isopentenyl diphosphate <=> Diphosphate + Geranyl diphosphate (R01658, EC 2.5.1.1). Catalysed by geranylgeranyl diphosphate synthase, type II: ispA (FSW5_6391).
Step 2: Geranyl diphosphate + Isopentenyl diphosphate <=> trans,trans-Farnesyl diphosphate. Geranyl diphosphate + Isopentenyl diphosphate <=> Diphosphate + trans,trans-Farnesyl diphosphate (R02003, EC 2.5.1.10). Catalysed by geranylgeranyl diphosphate synthase, type II: ispA.
Step 3: trans,trans-Farnesyl diphosphate + Isopentenyl diphosphate <=> Geranylgeranyl diphosphate. trans,trans-Farnesyl diphosphate + Isopentenyl diphosphate <=> Diphosphate + Geranylgeranyl diphosphate (R02061, EC 2.5.1.29). Catalysed by geranylgeranyl diphosphate synthase, type II: ispA.

Further reactions:
* trans-Anhydromevalonate 5-phosphate <=> Isopentenyl phosphate. trans-Anhydromevalonate 5-phosphate <=> Isopentenyl phosphate + CO2 (R12895, EC 4.1.1.126). Catalysed by flavin prenyltransferase: FSW5_2211.
* Glycine <=> L-Serine. 5,10-Methylenetetrahydrofolate + Glycine + H2O <=> Tetrahydrofolate + L-Serine (R00945, EC 2.1.2.1). Catalysed by glycine hydroxymethyltransferase: glyA (FSW5_4401).
* Glycine <=> Ammonia. Glycine + Tetrahydrofolate + NAD+ <=> 5,10-Methylenetetrahydrofolate + Ammonia + CO2 + NADH + H+ (R01221, EC 1.4.1.27). Catalysed by dihydrolipoyl dehydrogenase: lpdA (FSW5_5671); glycine cleavage system H protein: gcsH (FSW5_2841).
* Demethylmenaquinol <=> Menaquinol. Demethylmenaquinol + S-Adenosyl-L-methionine <=> Menaquinol + S-Adenosyl-L-homocysteine (R09736, EC 2.1.1.163). Catalysed by demethylmenaquinone methyltransferase / 2-methoxy-6-polyprenyl-1,4-benzoquinol methylase: ubiE (FSW5_4361).
* 4-Hydroxybenzoate + all-trans-Polyprenyl diphosphate <=> 4-Hydroxy-3-polyprenylbenzoate. all-trans-Polyprenyl diphosphate + 4-Hydroxybenzoate <=> 4-Hydroxy-3-polyprenylbenzoate + Diphosphate (R05000, EC 2.5.1.39). Catalysed by 4-hydroxybenzoate polyprenyltransferase: ubiA (FSW5_2201).
* 4-Hydroxy-3-polyprenylbenzoate <=> 2-Polyprenylphenol. 2-Polyprenylphenol + CO2 <=> 4-Hydroxy-3-polyprenylbenzoate (R04985, EC 4.1.1.98). Catalysed by flavin prenyltransferase: FSW5_2211.
* 2-Methoxy-6-all-trans-polyprenyl-1,4-benzoquinol <=> 5-Methoxy-2-methyl-3-(all-trans-polyprenyl)benzene-1,4-diol. S-Adenosyl-L-methionine + 2-Methoxy-6-all-trans-polyprenyl-1,4-benzoquinol <=> S-Adenosyl-L-homocysteine + 5-Methoxy-2-methyl-3-(all-trans-polyprenyl)benzene-1,4-diol (R09737, EC 2.1.1.201). Catalysed by demethylmenaquinone methyltransferase / 2-methoxy-6-polyprenyl-1,4-benzoquinol methylase: ubiE.
* D-Mannose 6-phosphate <=> D-Mannose 1-phosphate (R01818, EC 5.4.2.8). Catalysed by phosphomannomutase: mrsA (FSW5_2971).
* Anthraniloyl-CoA <=> 2-Methylquinolin-4-ol. Anthraniloyl-CoA + 2 Malonyl-CoA <=> 2-Methylquinolin-4-ol + 3 CO2 + 3 CoA (R12049, EC 2.3.1.-). Catalysed by acyl carrier protein: acpP (FSW5_2381).
* Indoleglycerol phosphate <=> Indole. Indoleglycerol phosphate <=> Indole + D-Glyceraldehyde 3-phosphate (R02340, EC 4.2.1.20). Catalysed by tryptophan synthase alpha chain: trpA (FSW5_1721); tryptophan synthase beta chain: trpB (FSW5_1711).
* (S)-Malate <=> Oxaloacetate. (S)-Malate + NAD+ <=> Oxaloacetate + NADH + H+ (R00342, EC 1.1.1.37). Catalysed by malate dehydrogenase: mdhC (FSW5_3811).
* Indoleglycerol phosphate <=> L-Tryptophan. L-Serine + Indoleglycerol phosphate <=> L-Tryptophan + D-Glyceraldehyde 3-phosphate + H2O (R02722, EC 4.2.1.20). Catalysed by tryptophan synthase alpha chain: trpA; tryptophan synthase beta chain: trpB.
* Phenylpyruvate <=> L-Phenylalanine. L-Phenylalanine + 2-Oxoglutarate <=> Phenylpyruvate + L-Glutamate (R00694, EC 2.6.1.1). Catalysed by aspartate aminotransferase: aspC (FSW5_6481).
* trans,trans-Farnesyl diphosphate <=> di-trans,poly-cis-Undecaprenyl diphosphate. trans,trans-Farnesyl diphosphate + 8 Isopentenyl diphosphate <=> di-trans,poly-cis-Undecaprenyl diphosphate + 8 Diphosphate (R06447, EC 2.5.1.31). Catalysed by undecaprenyl diphosphate synthase: uppS (FSW5_4591).
* Acyl-carrier protein + Malonyl-CoA <=> Malonyl-[acyl-carrier protein]. Malonyl-CoA + Acyl-carrier protein <=> CoA + Malonyl-[acyl-carrier protein] (R01626, EC 2.3.1.39). Catalysed by [acyl-carrier-protein] S-malonyltransferase: fabD (FSW5_2401).
* Acetyl-CoA <=> Malonyl-CoA. ATP + Acetyl-CoA + HCO3- <=> ADP + Orthophosphate + Malonyl-CoA (R00742, EC 6.4.1.2). Catalysed by acetyl-CoA carboxylase, biotin carboxylase subunit: accC (FSW5_1251); acetyl-CoA carboxylase carboxyl transferase subunit alpha: accA (FSW5_2671); acetyl-CoA carboxylase carboxyl transferase subunit beta: accD (FSW5_2951); acetyl-CoA carboxylase biotin carboxyl carrier protein: accB (FSW5_1241).
* Malonyl-CoA <=> Dodecanoyl-[acyl-carrier protein]. Malonyl-CoA + Acetyl-CoA <=> Dodecanoyl-[acyl-carrier protein] (R11671). Catalysed by 3-oxoacyl-[acyl-carrier protein] reductase: fabG (FSW5_2391); enoyl-[acyl-carrier protein] reductase I: fabI (FSW5_1051); [acyl-carrier-protein] S-malonyltransferase: fabD.
* L-Aspartate <=> Oxaloacetate. L-Aspartate + 2-Oxoglutarate <=> Oxaloacetate + L-Glutamate (R00355, EC 2.6.1.1). Catalysed by aspartate aminotransferase: aspC.
* Pyruvate <=> Phosphoenolpyruvate. ATP + Pyruvate <=> ADP + Phosphoenolpyruvate (R00200, EC 2.7.1.40). Catalysed by pyruvate kinase: pykF (FSW5_3361).
* Pyruvate <=> Acetyl-CoA. Pyruvate + CoA + NAD+ <=> Acetyl-CoA + CO2 + NADH + H+ (R00209, EC 1.2.1.104). Catalysed by pyruvate dehydrogenase E1 component subunit alpha: pdhA (FSW5_2471); pyruvate dehydrogenase E1 component subunit beta: pdhB (FSW5_2481); dihydrolipoyl dehydrogenase: lpdA; pyruvate dehydrogenase E2 component (dihydrolipoyllysine-residue acetyltransferase): pdhC (FSW5_2491).
* Oxaloacetate <=> Phosphoenolpyruvate. GTP + Oxaloacetate <=> GDP + Phosphoenolpyruvate + CO2 (R00431, EC 4.1.1.32). Catalysed by phosphoenolpyruvate carboxykinase (GTP): pckA (FSW5_7221).
* Oxaloacetate <=> Phosphoenolpyruvate. ITP + Oxaloacetate <=> IDP + Phosphoenolpyruvate + CO2 (R00726, EC 4.1.1.32). Catalysed by phosphoenolpyruvate carboxykinase (GTP): pckA.
* 4-Coumarate <=> 4-Hydroxystyrene. 4-Coumarate <=> 4-Hydroxystyrene + CO2 (R02952, EC 4.1.1.102). Catalysed by flavin prenyltransferase: FSW5_2211.
* L-Tyrosine <=> 3-(4-Hydroxyphenyl)pyruvate. L-Tyrosine + 2-Oxoglutarate <=> 3-(4-Hydroxyphenyl)pyruvate + L-Glutamate (R00734, EC 2.6.1.1). Catalysed by aspartate aminotransferase: aspC.
* Dimethylallyl diphosphate <=> tRNA containing 6-isopentenyladenosine. Dimethylallyl diphosphate + tRNA adenine <=> Diphosphate + tRNA containing 6-isopentenyladenosine (R01122, EC 2.5.1.75). Catalysed by tRNA dimethylallyltransferase: miaA (FSW5_7781).
* Dimethylallyl diphosphate <=> 1-Hydroxy-2-methyl-2-butenyl 4-diphosphate. Dimethylallyl diphosphate + 2 Oxidized ferredoxin + H2O <=> 1-Hydroxy-2-methyl-2-butenyl 4-diphosphate + 2 Reduced ferredoxin + 2 H+ (R08210, EC 1.17.7.4). Catalysed by 4-hydroxy-3-methylbut-2-en-1-yl diphosphate reductase: ispH.
* 3-[(1-Carboxyvinyl)oxy]benzoate <=> 6-Amino-6-deoxyfutalosine. S-Adenosyl-L-methionine + 3-[(1-Carboxyvinyl)oxy]benzoate + H2O <=> 6-Amino-6-deoxyfutalosine + L-Methionine + HCO3- (R10667, EC 2.5.1.120). Catalysed by aminodeoxyfutalosine synthase: FSW5_4341.
* Dehypoxanthine futalosine <=> Cyclic dehypoxanthine futalosine. Dehypoxanthine futalosine + S-Adenosyl-L-methionine <=> Cyclic dehypoxanthine futalosine + 5'-Deoxyadenosine + L-Methionine (R08588, EC 1.21.98.1). Catalysed by cyclic dehypoxanthinyl futalosine synthase: FSW5_7791.
* L-Valine <=> 3-Methyl-2-oxobutanoic acid. L-Valine + H2O + NAD+ <=> 3-Methyl-2-oxobutanoic acid + Ammonia + NADH + H+ (R01434, EC 1.4.1.9). Catalysed by leucine dehydrogenase: ldh (FSW5_7851).
* L-Isoleucine <=> (S)-3-Methyl-2-oxopentanoic acid. L-Isoleucine + NAD+ + H2O <=> (S)-3-Methyl-2-oxopentanoic acid + Ammonia + NADH + H+ (R02196, EC 1.4.1.9). Catalysed by leucine dehydrogenase: ldh.
* 2-Oxoglutarate <=> Succinyl-CoA. 2-Oxoglutarate + CoA + NAD+ <=> Succinyl-CoA + CO2 + NADH + H+ (R08549, EC 1.2.1.105). Catalysed by 2-oxoglutarate dehydrogenase E1 component: sucA (FSW5_0551); dihydrolipoyl dehydrogenase: lpdA; 2-oxoglutarate dehydrogenase E2 component (dihydrolipoamide succinyltransferase): sucB (FSW5_0561), sucB_1 (FSW5_4061).
* Uroporphyrinogen I <=> Coproporphyrinogen I. Uroporphyrinogen I <=> Coproporphyrinogen I + 4 CO2 (R04972, EC 4.1.1.37). Catalysed by uroporphyrinogen decarboxylase: hemE.
* Coproporphyrinogen III <=> Coproporphyrin III. Coproporphyrinogen III + 3 Oxygen <=> Coproporphyrin III + 3 Hydrogen peroxide (R04178, EC 1.3.3.15). Catalysed by protoporphyrinogen/coproporphyrinogen III oxidase: hemG.
* 3-Phospho-D-glycerate <=> 3-Phospho-D-glyceroyl phosphate. ATP + 3-Phospho-D-glycerate <=> ADP + 3-Phospho-D-glyceroyl phosphate (R01512, EC 2.7.2.3). Catalysed by phosphoglycerate kinase: pgk (FSW5_7051).
* 2-Phospho-D-glycerate <=> Phosphoenolpyruvate. 2-Phospho-D-glycerate <=> Phosphoenolpyruvate + H2O (R00658, EC 4.2.1.11). Catalysed by enolase 1/2/3: eno (FSW5_5971).
* 2-Phospho-D-glycerate <=> 3-Phospho-D-glycerate (R01518, EC 5.4.2.11). Catalysed by 2,3-bisphosphoglycerate-dependent phosphoglycerate mutase: pgmA (FSW5_7341).
* CDP-diacylglycerol <=> Phosphatidylserine. CDP-diacylglycerol + L-Serine <=> CMP + Phosphatidylserine (R01800, EC 2.7.8.8). Catalysed by CDP-diacylglycerol---serine O-phosphatidyltransferase: pssA (FSW5_8411).
* Phosphatidylserine <=> Phosphatidylethanolamine. Phosphatidylserine <=> Phosphatidylethanolamine + CO2 (R02055, EC 4.1.1.65). Catalysed by phosphatidylserine decarboxylase: psdD (FSW5_7111).
* Phosphatidate <=> CDP-diacylglycerol. CTP + Phosphatidate <=> Diphosphate + CDP-diacylglycerol (R01799, EC 2.7.7.41). Catalysed by phosphatidate cytidylyltransferase: cdsA (FSW5_4601).
* Phosphatidate <=> 1-Acyl-sn-glycerol 3-phosphate. Phosphatidate + CoA <=> 1-Acyl-sn-glycerol 3-phosphate + Acyl-CoA (R02241, EC 2.3.1.51). Catalysed by 1-acyl-sn-glycerol-3-phosphate acyltransferase: plsC (FSW5_4621), FSW5_7871.
* ADP <=> ATP. ATP + NDP <=> ADP + Nucleoside triphosphate (R00331, EC 2.7.4.6). Catalysed by nucleoside-diphosphate kinase: ndk (FSW5_5101).
* sn-Glycerol 3-phosphate <=> Glycerone phosphate. sn-Glycerol 3-phosphate + NAD+ <=> Glycerone phosphate + NADH + H+ (R00842, EC 1.1.1.94). Catalysed by glycerol-3-phosphate dehydrogenase (NAD(P)+): gpdA (FSW5_7261).
* sn-Glycerol 3-phosphate <=> Glycerone phosphate. sn-Glycerol 3-phosphate + NADP+ <=> Glycerone phosphate + NADPH + H+ (R00844, EC 1.1.1.94). Catalysed by glycerol-3-phosphate dehydrogenase (NAD(P)+): gpdA.
* D-Ribulose 5-phosphate <=> D-Xylulose 5-phosphate (R01529, EC 5.1.3.1). Catalysed by ribulose-phosphate 3-epimerase: araD (FSW5_1221).
* 2-Polyprenyl-6-methoxy-1,4-benzoquinone <=> 2-Polyprenyl-3-methyl-6-methoxy-1,4-benzoquinone. 2-Polyprenyl-6-methoxy-1,4-benzoquinone + S-Adenosyl-L-methionine <=> 2-Polyprenyl-3-methyl-6-methoxy-1,4-benzoquinone + S-Adenosyl-L-homocysteine (R08774). Catalysed by demethylmenaquinone methyltransferase / 2-methoxy-6-polyprenyl-1,4-benzoquinol methylase: ubiE.
* D-Fructose 6-phosphate <=> D-Fructose 1,6-bisphosphate. ATP + D-Fructose 6-phosphate <=> ADP + D-Fructose 1,6-bisphosphate (R00756, EC 2.7.1.11). Catalysed by 6-phosphofructokinase 1: pfkA (FSW5_2061).
* D-Fructose 1,6-bisphosphate <=> Glycerone phosphate + D-Glyceraldehyde 3-phosphate (R01068, EC 4.1.2.13). Catalysed by fructose-bisphosphate aldolase, class I: dhnA (FSW5_2161).
* D-Glyceraldehyde 3-phosphate <=> Glycerone phosphate (R01015, EC 5.3.1.1). Catalysed by triosephosphate isomerase (TIM): tpiS (FSW5_3311).
* D-Glyceraldehyde 3-phosphate <=> 3-Phospho-D-glyceroyl phosphate. D-Glyceraldehyde 3-phosphate + Orthophosphate + NAD+ <=> 3-Phospho-D-glyceroyl phosphate + NADH + H+ (R01061, EC 1.2.1.12). Catalysed by glyceraldehyde 3-phosphate dehydrogenase (phosphorylating): gapA (FSW5_5151).
* D-Glyceraldehyde 3-phosphate + D-Fructose 6-phosphate <=> D-Erythrose 4-phosphate + D-Xylulose 5-phosphate. D-Fructose 6-phosphate + D-Glyceraldehyde 3-phosphate <=> D-Erythrose 4-phosphate + D-Xylulose 5-phosphate (R01067, EC 2.2.1.1). Catalysed by transketolase: tktB (FSW5_7621).
* D-Glyceraldehyde 3-phosphate + Sedoheptulose 7-phosphate <=> D-Xylulose 5-phosphate + D-Ribose 5-phosphate. Sedoheptulose 7-phosphate + D-Glyceraldehyde 3-phosphate <=> D-Ribose 5-phosphate + D-Xylulose 5-phosphate (R01641, EC 2.2.1.1). Catalysed by transketolase: tktB.
* D-Ribose 5-phosphate <=> D-Ribulose 5-phosphate (R01056, EC 5.3.1.6). Catalysed by ribose 5-phosphate isomerase A: rpiA (FSW5_2141).
* D-Glyceraldehyde 3-phosphate + Sedoheptulose 7-phosphate <=> D-Erythrose 4-phosphate + D-Fructose 6-phosphate. Sedoheptulose 7-phosphate + D-Glyceraldehyde 3-phosphate <=> D-Erythrose 4-phosphate + D-Fructose 6-phosphate (R08575, EC 2.2.1.2). Catalysed by transaldolase: tal (FSW5_3151).
* D-Fructose 6-phosphate <=> D-Fructose 1,6-bisphosphate. Diphosphate + D-Fructose 6-phosphate <=> Orthophosphate + D-Fructose 1,6-bisphosphate (R00764, EC 2.7.1.90). Catalysed by diphosphate-dependent phosphofructokinase: pfkA_2 (FSW5_2081).
* 2-Oxoadipate <=> Glutaryl-CoA. 2-Oxoadipate + CoA + NAD+ <=> Glutaryl-CoA + CO2 + NADH + H+ (R01933, EC 1.2.1.-). Catalysed by dihydrolipoyl dehydrogenase: lpdA; 2-oxoglutarate dehydrogenase E2 component (dihydrolipoamide succinyltransferase): sucB, sucB_1.
* Indole <=> L-Tryptophan. L-Serine + Indole <=> L-Tryptophan + H2O (R00674, EC 4.2.1.20). Catalysed by tryptophan synthase alpha chain: trpA; tryptophan synthase beta chain: trpB.
* L-Arginine <=> Agmatine. L-Arginine <=> Agmatine + CO2 (R00566, EC 4.1.1.19). Catalysed by arginine decarboxylase: FSW5_3781.
* (S)-Malate <=> Fumarate. (S)-Malate <=> Fumarate + H2O (R01082, EC 4.2.1.2). Catalysed by fumarate hydratase, class II: fumC (FSW5_8711).
* alpha-D-Glucose 6-phosphate <=> beta-D-Glucose 6-phosphate (R02739, EC 5.3.1.9). Catalysed by glucose-6-phosphate isomerase: pgi (FSW5_3831).
* beta-D-Glucose 6-phosphate <=> D-Glucono-1,5-lactone 6-phosphate. beta-D-Glucose 6-phosphate + NADP+ <=> D-Glucono-1,5-lactone 6-phosphate + NADPH + H+ (R02736, EC 1.1.1.363, 1.1.1.49). Catalysed by glucose-6-phosphate 1-dehydrogenase: zwf (FSW5_1861).
* D-Glucono-1,5-lactone 6-phosphate <=> 6-Phospho-D-gluconate. D-Glucono-1,5-lactone 6-phosphate + H2O <=> 6-Phospho-D-gluconate (R02035, EC 3.1.1.31). Catalysed by 6-phosphogluconolactonase: devB (FSW5_1871).
* 6-Phospho-D-gluconate <=> D-Ribulose 5-phosphate. 6-Phospho-D-gluconate + NADP+ <=> D-Ribulose 5-phosphate + CO2 + NADPH + H+ (R01528, EC 1.1.1.44). Catalysed by 6-phosphogluconate dehydrogenase: gnd (FSW5_0641).
* 6-Phospho-D-gluconate <=> D-Ribulose 5-phosphate. 6-Phospho-D-gluconate + NAD+ <=> D-Ribulose 5-phosphate + CO2 + NADH + H+ (R10221, EC 1.1.1.343). Catalysed by 6-phosphogluconate dehydrogenase: gnd.
* beta-D-Glucose 6-phosphate <=> D-Glucono-1,5-lactone 6-phosphate. beta-D-Glucose 6-phosphate + NAD+ <=> D-Glucono-1,5-lactone 6-phosphate + NADH + H+ (R10907, EC 1.1.1.363). Catalysed by glucose-6-phosphate 1-dehydrogenase: zwf.
* alpha-D-Glucose 6-phosphate <=> beta-D-Fructose 6-phosphate (R02740, EC 5.3.1.9). Catalysed by glucose-6-phosphate isomerase: pgi.
* alpha-D-Glucose 6-phosphate <=> D-Fructose 6-phosphate (R13199, EC 5.3.1.9). Catalysed by glucose-6-phosphate isomerase: pgi.
* D-Glucose 6-phosphate <=> D-Fructose 6-phosphate (R00771, EC 5.3.1.9). Catalysed by glucose-6-phosphate isomerase: pgi.
* Starch <=> D-Glucose 1-phosphate. Starch + Orthophosphate <=> Amylose + D-Glucose 1-phosphate (R02111, EC 2.4.1.1). Catalysed by glycogen phosphorylase: glgP (FSW5_2501); 4-alpha-glucanotransferase: malQ (FSW5_0881).
* Succinate <=> Succinyl-CoA. ATP + Succinate + CoA <=> ADP + Orthophosphate + Succinyl-CoA (R00405, EC 6.2.1.5). Catalysed by succinyl-CoA synthetase alpha subunit: sucD (FSW5_8371); succinyl-CoA synthetase beta subunit: sucC (FSW5_8361).
* Fe-coproporphyrin III <=> Coproporphyrin III. Fe-coproporphyrin III + 2 H+ <=> Coproporphyrin III + Fe2+ (R11329, EC 4.99.1.9). Catalysed by protoporphyrin/coproporphyrin ferrochelatase: hemZ.
* Aminofructose 6-phosphate <=> Iminoerythrose 4-phosphate. Aminofructose 6-phosphate + D-Ribose 5-phosphate <=> Iminoerythrose 4-phosphate + Sedoheptulose 7-phosphate (R06590, EC 2.2.1.1). Catalysed by transketolase: tktB.
* AMP <=> ADP. ATP + AMP <=> 2 ADP (R00127, EC 2.7.4.3). Catalysed by adenylate kinase: adk (FSW5_1291).
* Xanthosine 5'-phosphate <=> Xanthosine. Xanthosine 5'-phosphate + H2O <=> Xanthosine + Orthophosphate (R02719, EC 3.1.3.5). Catalysed by 5'/3'-nucleotidase: surE (FSW5_2191).
* L-Leucine <=> 4-Methyl-2-oxopentanoate. L-Leucine + H2O + NAD+ <=> 4-Methyl-2-oxopentanoate + Ammonia + NADH + H+ (R01088, EC 1.4.1.9). Catalysed by leucine dehydrogenase: ldh.
* Apo-[acyl-carrier protein] <=> Acyl-carrier protein. CoA + Apo-[acyl-carrier protein] <=> Adenosine 3',5'-bisphosphate + Acyl-carrier protein (R01625, EC 2.7.8.7). Catalysed by holo-[acyl-carrier protein] synthase: acpS (FSW5_1011).
* 2-Octaprenyl-6-methoxy-1,4-benzoquinone <=> 2-Octaprenyl-3-methyl-6-methoxy-1,4-benzoquinone. 2-Octaprenyl-6-methoxy-1,4-benzoquinone + S-Adenosyl-L-methionine <=> 2-Octaprenyl-3-methyl-6-methoxy-1,4-benzoquinone + S-Adenosyl-L-homocysteine (R04990). Catalysed by demethylmenaquinone methyltransferase / 2-methoxy-6-polyprenyl-1,4-benzoquinol methylase: ubiE.
* (S)-3-Methyl-2-oxopentanoic acid + Enzyme N6-(lipoyl)lysine <=> [Dihydrolipoyllysine-residue (2-methylpropanoyl)transferase] S-(2-methylbutanoyl)dihydrolipoyllysine + CO2 (R04225, EC 1.2.4.4). Catalysed by 2-oxoisovalerate dehydrogenase E1 component: FSW5_3451.
* Enzyme N6-(dihydrolipoyl)lysine + NAD+ <=> Enzyme N6-(lipoyl)lysine + NADH + H+ (R07618, EC 1.8.1.4). Catalysed by dihydrolipoyl dehydrogenase: lpdA.

Other genes on the map:
* plsX (FSW5_8251): Fatty acid/phospholipid synthase [K03621; EC 2.3.1.274]

Modules complete in this genome:
* Shikimate pathway, phosphoenolpyruvate + erythrose-4P => chorismate (M00022)
* Heme biosynthesis, plants and bacteria, glutamate => heme (M00121)
